EMBL GEMs Clostridium colicanis DSM 13634, a genome-scale metabolic model of Clostridium colicanis DSM 13634: subsystems with one or two reactions
The model file names no subsystems; reactions are grouped by the subsystem or pathway that their identifiers have in BiGG, VMH, KEGG or MetaCyc, so a group may be only a fragment of its pathway.

- H+ [periplasm] + 3 Hydroxyphenylacetic acid [periplasm] -> H+ [cytosol] + 3 Hydroxyphenylacetic acid [cytosol]. HPA permease, encoded by WP_061857247.1.
- H+ + NADH + O2 + 3 Hydroxyphenylacetic acid -> H2O + NAD+ + 3-4-Dihydroxyphenylacetate in the cytosol. HPA monooxygenase (EC 1.14.14.9), no gene assigned.
Subsystem: Aromatic Acid Breakdown

- CoA + 3-Oxoadipyl-CoA -> Acetyl-CoA + Succinyl-CoA in the cytosol. 3-oxoadipyl-CoA thiolase (EC 2.3.1.174), encoded by WP_061858001.1.
Subsystem: Benzoate degradation

- N-Acetyl-D-mannosamine + H2O + Phosphoenolpyruvate -> N-Acetylneuraminate + Phosphate in the cytosol. N-Acetylneuraminate pyruvate-lyase (EC 2.5.1.56), encoded by WP_061857049.1.
Subsystem: Murein Biosynthesis

- Crotonoyl-CoA + H+ + NADH -> Butanoyl-CoA + NAD+ in the cytosol. Acyl-CoA dehydrogenase (butanoyl-CoA) (EC 1.3.99.2), encoded by WP_061857948.1 or WP_061858137.1 or WP_082787846.1.
- H+ + Trans-Hex-2-enoyl-CoA + NADH -> Hexanoyl-CoA (n-C6:0CoA) + NAD+ in the cytosol. Acyl-CoA dehydrogenase (hexanoyl-CoA) (EC 1.3.1.44), encoded by WP_061857948.1 or WP_082787846.1.
Subsystem: Fatty Acid Degradation

- CoA + H2O -> 2 H+ + Pantetheine 4'-phosphate + Adenosine 3',5'-bisphosphate in the cytosol. Acyl Carrier Protein Synthase (EC 3.6.1.-), encoded by WP_061857221.1.
Subsystem: Vitamins and Cofactor Biosynthesis

- 5-amino-1-(5-phospho-D-ribosyl)imidazole + 2 H+ -> 4-Amino-5-hydroxymethyl-2-methylpyrimidine + Glycolaldehyde + Phosphate in the cytosol. 4 amino 5 hydroxymethyl 2 methylpyrimidine synthetase, no gene assigned.
- H2O + Thiamin -> 4-Amino-5-hydroxymethyl-2-methylpyrimidine + 4-Methyl-5-(2-hydroxyethyl)-thiazole + H+ in the cytosol. Thiaminase (EC 3.5.99.2), encoded by WP_061857729.1.
Subsystem: Thiamine metabolism

- 5-amino-1-(5-phospho-D-ribosyl)imidazole + CO2 <-> 5-amino-1-(5-phospho-D-ribosyl)imidazole-4-carboxylate + H+ in the cytosol. Phosphoribosylaminoimidazole carboxylase (EC 4.1.1.21), encoded by WP_061858690.1.
Subsystem: IMP Biosynthesis

- D-Glyceraldehyde + H+ + NADPH -> Glycerol + NADP+ in the cytosol. Alcohol dehydrogenase  glycerol  NADP (EC 1.1.1.72), encoded by WP_061858249.1.
- ATP + Dihydroxyacetone -> ADP + Dihydroxyacetone phosphate + H+ in the cytosol. Dihydroxyacetone kinase (EC 2.7.1.29), encoded by WP_061857843.1 or WP_061858084.1.
Subsystem: Glycerolipid metabolism

- ATP + CoA + 4 H+ + Benzoate -> AMP + Diphosphate + Benzoyl-CoA in the cytosol. Benzoate CoA ligase (EC 6.2.1.25), no gene assigned.
- CoA + 4 H+ + O-Succinylbenzoyl-CoA <-> Succinyl-CoA + Benzoyl-CoA in the cytosol. Benzoylsuccinyl-CoA thiolase, no gene assigned.
Subsystem: Aromatic Compound degradation

- Betaine aldehyde + H2O + NAD+ -> Glycine betaine + 2 H+ + NADH in the cytosol. Betaine-aldehyde dehydrogenase (EC 1.2.1.8), no gene assigned.
Subsystem: Glycine, serine and threonine metabolism

- Choline + NAD+ -> Betaine aldehyde + H+ + NADH in the cytosol. Choline dehydrogenase (EC 1.1.1.1), encoded by WP_061858948.1.
- D-Alanine + H2O + O2 -> Hydrogen peroxide + Ammonium + Pyruvate in the cytosol. D amino acid oxidase (EC 1.4.3.3), encoded by WP_061858119.1.
Subsystem: Other Amino Acid Metabolism

- 2 H+ [cytosol] + 0.5 O2 [cytosol] + Menaquinol 7 [cytosol] -> H2O [cytosol] + 2 H+ [extracellular space] + Menaquinone 7 [cytosol]. Menaquinol oxidase  71 protons, no gene assigned.
- H+ + NADH + Menaquinone 7 -> NAD+ + Menaquinol 7 in the cytosol. NADH dehydrogenase  Menaquinone 7  no proton, encoded by WP_061857712.1.
Subsystem: Membrane bioenergetics

- CoA + 2 H2O + 1,2-Dihydroxy-1,2-dihydrophenylacetyl-CoA -> (3S)-3-Hydroxyadipyl-CoA + Acetyl-CoA + H+ + H2 in the cytosol. 1,2-Dihydroxy-1,2-dihydrophenylacetyl-CoA Hydratase/Isomerase/Ketothiolase complex, no gene assigned.
Subsystem: Phenylacetyl-CoA pathway

- GTP + 3 H2O -> Formate + 2 H+ + Diphosphate + 2 5 Diamino 6 hydroxy 4 5 phosphoribosylamino pyrimidine in the cytosol. GTP cyclohydrolase II, encoded by WP_061857770.1.
- H+ + H2O + 2 5 Diamino 6 hydroxy 4 5 phosphoribosylamino pyrimidine -> 5-Amino-6-(5'-phosphoribosylamino)uracil + Ammonium in the cytosol. Diaminohydroxyphosphoribosylaminopyrimidine deaminase, encoded by WP_061857772.1.
Subsystem: Riboflavin metabolism

- 5,6-dihydrouracil + NADP+ <-> H+ + NADPH + Uracil in the cytosol. Dihydrouracil dehydrogenase (NADP) (EC 1.3.1.2), encoded by WP_061858138.1.
Subsystem: Pyrimidine catabolism

- ATP + L-Glutamate + Ammonium -> ADP + L-Glutamine + H+ + Phosphate in the cytosol. Glutamine synthetase (EC 6.3.1.2), encoded by WP_061857725.1.
- L-Glutamate + H2O + NADP+ <-> 2-Oxoglutarate + H+ + NADPH + Ammonium in the cytosol. Glutamate dehydrogenase (NADP) (EC 1.4.1.4), encoded by WP_061858626.1.
Subsystem: Glutamate metabolism

- ATP + (R)-Glycerate -> 3-Phospho-D-glycerate + ADP + H+ in the cytosol. Glycerate kinase (EC 2.7.1.31), encoded by WP_061857930.1.
Subsystem: Glyoxylate Metabolism

- 2 Reduced glutathione + Hydrogen peroxide -> Oxidized glutathione + 2 H2O in the cytosol. Glutathione peridoxase (EC 1.11.1.9), encoded by WP_061858238.1.
Subsystem: Glutathione metabolism

- 2 H+ + NADH + Hydroxylamine -> H2O + NAD+ + Ammonium in the cytosol. Hydroxylamine reductase (EC 1.7.99.1), encoded by WP_061859237.1.
Subsystem: Nitrite metabolism

- CO2 + H2O <-> H+ + Bicarbonate in the cytosol. HCO3 equilibration reaction (EC 4.2.1.1), spontaneous (no gene).
Subsystem: Butanoate metabolism

- Isocitrate + NAD+ <-> 2-Oxoglutarate + CO2 + NADH in the cytosol. Isocitrate dehydrogenase (NAD) (EC 1.1.1.41), encoded by WP_061858604.1.
Subsystem: Citrate cycle (TCA cycle)

- Potassium [cytosol] + H+ [extracellular space] -> H+ [cytosol] + Potassium [extracellular space]. Potassium transport out via proton antiport, encoded by WP_061858535.1 or WP_061858542.1 or WP_082787880.1.
Subsystem: Channel-type facilitator

- L-alanine-L-glutamate + H2O -> L-Alanine + L-Glutamate in the cytosol. L-alanyl-gamma-L-glutamate peptidase (EC 3.4.13.18), encoded by WP_061857737.1.
Subsystem: Murein Recycling

- H2O + Maltose -> 2 D-Glucose in the cytosol. Alpha glucosidase (EC 3.2.1.20), encoded by WP_061858071.1.
Subsystem: Starch and sucrose metabolism

- H+ + NADPH + 0.5 O2 -> H2O + NADP+ in the cytosol. Mehler reaction (EC 1.6.3.2), encoded by WP_061857178.1.
Subsystem: Photosynthesis

- H+ + Nicotinate + 5-Phospho-alpha-D-ribose 1-diphosphate -> Nicotinate D-ribonucleotide + Diphosphate in the cytosol. NAPRTase (EC 2.4.2.11), encoded by WP_061857206.1.
Subsystem: Nicotinate and nicotinamide metabolism

- ATP + IDP -> ADP + ITP in the cytosol. Nucleoside diphosphate kinase  ATPIDP (EC 2.7.4.6), no gene assigned.
Subsystem: Purine metabolism

- ATP + H2O -> ADP + H+ + Phosphate in the cytosol. Nucleoside-triphosphatase (ATP) (EC 3.6.4.9), encoded by WP_061857498.1 or WP_061858663.1 or WP_082787873.1.
- ATP + H2O -> ADP + H+ + Phosphate in the cytosol. ATP maintenance requirement (EC 3.6.1.15, 3.6.1.3, 3.6.1.5), spontaneous (no gene).
Subsystem: Biomass and maintenance functions

- 5 H+ + Nitrite + 2 Ferredoxin (reduced form 4:2) -> H2O + 2 Ferredoxin (oxidized form 4:2) + Hydroxylamine in the cytosol. Nitrite Reductase (hydroxylamine forming), encoded by WP_061857972.1 and WP_061857973.1 and WP_061857974.1.
Subsystem: Nitrate Reduction Pathway

- Glyceraldehyde 3-phosphate + L-Glutamine + Alpha-D-Ribose 5-phosphate -> L-Glutamate + H+ + 3 H2O + Phosphate + Pyridoxal 5'-phosphate in the cytosol. Pyridoxal-5-phosphate synthase, no gene assigned.
- N2-Acetyl-L-ornithine + L-Glutamate <-> N-Acetyl-L-glutamate + Ornithine in the cytosol. Ornithine transacetylase (EC 2.3.1.35), encoded by WP_061857216.1.
Subsystem: Amino Acid Metabolism

- Chorismate + Ammonium -> 4-amino-4-deoxychorismate + H2O in the cytosol. PABB (EC 2.6.1.85), no gene assigned.
Subsystem: Folate biosynthesis

- ATP + Bicarbonate + Pyruvate -> ADP + H+ + Oxaloacetate + Phosphate in the cytosol. Pyruvate carboxylase (EC 6.4.1.1), encoded by WP_061857732.1.
Subsystem: TCA cycle

- H2 + O2 + Phenylacetyl-CoA -> 1,2-Dihydroxy-1,2-dihydrophenylacetyl-CoA in the cytosol. Phenylacetyl-CoA oxygenase/reductase, no gene assigned.
Subsystem: Phenylalanine metabolism

- 399 H2O + Pullulan (n=1200 repeat units, alpha-1,4 and alph-1,6 bounds) -> 400 Maltotriose in the extracellular space. Pullulane hydrolysis by alpha-1,6 pullulanase and ?, encoded by WP_061857925.1.
Subsystem: Starch metabolism

- H2O + Raffinose -> D-Fructose + Melibiose in the cytosol. Raffinose hydrolyzing enzyme (EC 3.2.1.26), encoded by WP_061859079.1.
Subsystem: Raffinose Metabolism

- H+ [extracellular space] + D-Sorbitol [extracellular space] -> H+ [cytosol] + D-Sorbitol [cytosol]. D sorbitol transport in via proton symport, no gene assigned.
Subsystem: Secondary transporters

- D-Fructose 6-phosphate + UDPglucose -> H+ + Sucrose 6-phosphate + UDP in the cytosol. Sucrose phosphate synthase (EC 2.4.1.14), encoded by WP_061858046.1.
- H2O + Sucrose 6-phosphate -> Phosphate + Sucrose in the cytosol. Sucrose-phosphate phosphatase (EC 3.1.3.24), no gene assigned.
Subsystem: Glycogen and sucrose metabolism

- Pyruvate + L-Serine <-> L-Alanine + Hydroxypyruvate in the cytosol. Serine-pyruvate aminotransferase (EC 2.6.1.51), encoded by WP_061857787.1.
Subsystem: Alanine, aspartate and glutamate metabolism

- H+ + NADPH + Succinyl-CoA <-> CoA + NADP+ + Succinic semialdehyde in the cytosol. Succinyl-coA reductase (NADPH) (EC 1.2.1.76), no gene assigned.
Subsystem: Oxidoreduction of electron transfer metabolites

- ATP [cytosol] + H2O [cytosol] + Succinate [extracellular space] -> ADP [cytosol] + H+ [cytosol] + Phosphate [cytosol] + Succinate [cytosol]. Succinate transport via ABC system, encoded by WP_061858722.1.
Subsystem: SUCC transport

- DTDP-L-rhamnose + NADP+ <-> DTDP-4-dehydro-6-deoxy-L-mannose + H+ + NADPH in the cytosol. DTDP-4-dehydrorhamnose reductase (EC 1.1.1.133), encoded by WP_061859204.1.
Subsystem: Lipopolysaccharide biosynthesis

- ATP [cytosol] + H2O [cytosol] + L-Threonine [extracellular space] -> ADP [cytosol] + H+ [cytosol] + Phosphate [cytosol] + L-Threonine [cytosol]. L-threonine transport via ABC system, encoded by WP_061857157.1 and WP_061857158.1 and WP_061857159.1 and WP_061857160.1 and WP_061857161.1.
Subsystem: ATP-driven transport

- 2-Oxoglutarate + L-Tryptophan <-> L-Glutamate + Indolepyruvate in the cytosol. Tryptophan transaminase (EC 2.6.1.27), encoded by WP_061857020.1 or WP_061858065.1 or WP_061858147.1 or WP_061858834.1.
Subsystem: Tryptophan metabolism

- 2 Reduced glutathione + Thiosulfate <-> Oxidized glutathione + Hydrogen sulfide + Sulfite in the cytosol. Thiosulfate Reductase (EC 2.8.1.3), no gene assigned.
Subsystem: Sulfur metabolism

- H2O + UDP-N-acetyl-D-glucosamine -> N-Acetyl-D-mannosamine + H+ + UDP in the cytosol. UDP-N-acetyl-D-glucosamine 2-epimerase (Hydrolysis) (EC 5.1.3.7), encoded by WP_061857039.1 or WP_061857048.1 or WP_082787844.1.
Subsystem: Aminosugar metabolism